A KEGG organism pathway
Organism: Nocardioides sp. JQ2195 (Prokaryotes > Bacteria > Actinomycetota > Nocardioides)
Genes are placed on KEGG's reference pathway by orthology. The organism may not use every step.
Only part of this genome's gene assignments is listed here.

Reaction sequence 1:
1) L-Methionine => S-Adenosyl-L-methionine. Orthophosphate + Diphosphate + S-Adenosyl-L-methionine <=> ATP + L-Methionine + H2O (R00177, EC 2.5.1.6). Catalysed by S-adenosylmethionine synthetase: ncot_09835.
2) S-Adenosyl-L-methionine => S-Adenosyl-L-homocysteine. S-Adenosyl-L-methionine + DNA cytosine <=> S-Adenosyl-L-homocysteine + 5-Methylcytosine in DNA (R04858, EC 2.1.1.37). Catalysed by DNA (cytosine-5)-methyltransferase 1: dcm (ncot_14010).
3) S-Adenosyl-L-homocysteine => L-Homocysteine. S-Adenosyl-L-homocysteine + H2O <=> Adenosine + L-Homocysteine (R00192, EC 3.13.2.1). Catalysed by adenosylhomocysteinase: ncot_14490.
4) L-Serine + L-Homocysteine => L-Cystathionine. L-Serine + L-Homocysteine <=> L-Cystathionine + H2O (R01290, EC 4.2.1.22). Catalysed by cystathionine beta-synthase: ncot_15295.

Reaction sequence 2:
1) Choline => Betaine aldehyde. Choline + Acceptor <=> Betaine aldehyde + Reduced acceptor (R01025, EC 1.1.99.1). Catalysed by choline dehydrogenase: betA (ncot_00355).
2) Betaine aldehyde => Betaine. Betaine aldehyde + NAD+ + H2O <=> Betaine + NADH + 2 H+ (R02565, EC 1.2.1.8). Catalysed by betaine-aldehyde dehydrogenase: ncot_00350. Alternatively: Betaine aldehyde + NADP+ + H2O <=> Betaine + NADPH + 2 H+ (R02566, EC 1.2.1.8). Catalysed by betaine-aldehyde dehydrogenase: ncot_00350.

Reaction sequence 3 (genes listed for only part of it):
1) Tetrahydrofolate <=> 5,10-Methylenetetrahydrofolate. 5,10-Methylenetetrahydrofolate + Glycine + H2O <=> Tetrahydrofolate + L-Serine (R00945, EC 2.1.2.1). Catalysed by glycine hydroxymethyltransferase: ncot_10535.
2) 5,10-Methylenetetrahydrofolate <=> 5,10-Methenyltetrahydrofolate. 5,10-Methylenetetrahydrofolate + NADP+ <=> 5,10-Methenyltetrahydrofolate + NADPH (R01220, EC 1.5.1.5). Catalysed by methylenetetrahydrofolate dehydrogenase (NADP+) / methenyltetrahydrofolate cyclohydrolase: ncot_04030.
3) 5,10-Methenyltetrahydrofolate <=> 10-Formyltetrahydrofolate. 5,10-Methenyltetrahydrofolate + H2O <=> 10-Formyltetrahydrofolate + H+ (R01655, EC 3.5.4.9). Catalysed by methylenetetrahydrofolate dehydrogenase (NADP+) / methenyltetrahydrofolate cyclohydrolase: ncot_04030.
4) 10-Formyltetrahydrofolate <=> Tetrahydrofolate. Reaction R00943.

Further reactions:
  5-Methyltetrahydrofolate <=> Tetrahydrofolate. 5-Methyltetrahydrofolate + L-Homocysteine <=> Tetrahydrofolate + L-Methionine (R00946, EC 2.1.1.13). Catalysed by 5-methyltetrahydrofolate--homocysteine methyltransferase: ncot_00320, metH (ncot_08900).
  Tetrahydrofolate <=> 5,10-Methylenetetrahydrofolate. [Protein]-S8-aminomethyldihydrolipoyllysine + Tetrahydrofolate <=> Dihydrolipoylprotein + 5,10-Methylenetetrahydrofolate + Ammonia (R04125, EC 2.1.2.10). Catalysed by glycine cleavage system T protein (aminomethyltransferase): gcvT (ncot_10880).
  5,10-Methylenetetrahydrofolate <=> Dihydrofolate. dUMP + 5,10-Methylenetetrahydrofolate <=> Dihydrofolate + dTMP (R02101, EC 2.1.1.45). Catalysed by thymidylate synthase: ncot_10835.
  5,10-Methylenetetrahydrofolate => 5-Methyltetrahydrofolate. 5-Methyltetrahydrofolate + NAD+ <=> 5,10-Methylenetetrahydrofolate + NADH + H+ (R07168, EC 1.5.1.54). Catalysed by methylenetetrahydrofolate reductase (NADH): ncot_00305, metF (ncot_06795).
  5,10-Methenyltetrahydrofolate => Folinic acid. Folinic acid <=> 5,10-Methenyltetrahydrofolate + H2O (R02300, EC 2.1.2.10). Catalysed by glycine cleavage system T protein (aminomethyltransferase): gcvT.
  Folinic acid => 5,10-Methenyltetrahydrofolate. ATP + Folinic acid + H+ <=> ADP + Orthophosphate + 5,10-Methenyltetrahydrofolate (R02301, EC 6.3.3.2). Catalysed by 5-formyltetrahydrofolate cyclo-ligase: ncot_16515.
  5,10-Methenyltetrahydrofolate => Tetrahydrofolate. 5'-Phosphoribosylglycinamide + 5,10-Methenyltetrahydrofolate + H2O <=> 5'-Phosphoribosyl-N-formylglycinamide + Tetrahydrofolate (R04326, EC 2.1.2.2). Catalysed by phosphoribosylglycinamide formyltransferase 1: ncot_04015.
  10-Formyltetrahydrofolate => Tetrahydrofolate. 10-Formyltetrahydrofolate + H2O <=> Formate + Tetrahydrofolate (R00944, EC 3.5.1.10). Catalysed by formyltetrahydrofolate deformylase: purU (ncot_00340).
  10-Formyltetrahydrofolate <=> Tetrahydrofolate. 10-Formyltetrahydrofolate + 5'-Phosphoribosylglycinamide <=> Tetrahydrofolate + 5'-Phosphoribosyl-N-formylglycinamide (R04325, EC 2.1.2.2). Catalysed by phosphoribosylglycinamide formyltransferase 1: ncot_04015.
  10-Formyltetrahydrofolate <=> Tetrahydrofolate. 10-Formyltetrahydrofolate + 1-(5'-Phosphoribosyl)-5-amino-4-imidazolecarboxamide <=> Tetrahydrofolate + 1-(5'-Phosphoribosyl)-5-formamido-4-imidazolecarboxamide (R04560, EC 2.1.2.3). Catalysed by phosphoribosylaminoimidazolecarboxamide formyltransferase / IMP cyclohydrolase: purH (ncot_04020).

Other genes on the map:
  gcvP (ncot_09710): glycine cleavage system P protein (glycine dehydrogenase) [K00281; EC 1.4.4.2]
  lpdA (ncot_04275): dihydrolipoyl dehydrogenase [K00382; EC 1.8.1.4]
  lpdA (ncot_10900): dihydrolipoyl dehydrogenase [K00382; EC 1.8.1.4]
  gcvH (ncot_09735): glycine cleavage system H protein [K02437]

The pathway described above: One carbon pool by folate - Nocardioides sp. JQ2195
KEGG pathway noca00670
Class: Metabolism > Metabolism of cofactors and vitamins

Modules complete in this genome:
  Methionine degradation (M00035)
  Betaine biosynthesis, choline => betaine (M00555)
  Glycine cleavage system (M00621)
